A KEGG organism pathway
Organism: Kosakonia oryzendophytica (Prokaryotes > Bacteria > Enterobacteria > Kosakonia)
Genes are placed on KEGG's reference pathway by orthology. The organism may not use every step.
Only part of this genome's gene assignments is listed here.

[Reaction sequence 1]
Step 1: Nitrate => Nitrite. Nitrite + Acceptor + H2O <=> Nitrate + Reduced acceptor (R00798, EC 1.7.99.-). Catalysed by nitrate reductase / nitrite oxidoreductase, alpha subunit: O9K67_11355; nitrate reductase / nitrite oxidoreductase, beta subunit: narH (O9K67_11360); nitrate reductase gamma subunit: narI (O9K67_11370). Alternatively: Nitrate + Hydroquinone <=> Nitrite + Quinone + H2O (R09497, EC 1.7.5.1). Catalysed by nitrate reductase / nitrite oxidoreductase, alpha subunit: O9K67_11355; nitrate reductase / nitrite oxidoreductase, beta subunit: narH; nitrate reductase gamma subunit: narI.
Step 2: Nitrite => Ammonia. Ammonia + 3 NAD+ + 2 H2O <=> Nitrite + 3 NADH + 3 H+ (R00787, EC 1.7.1.15, 1.7.1.4). Catalysed by nitrite reductase [NAD(P)H]: nirB (O9K67_05080); nitrite reductase (NADH) large subunit: nirB (O9K67_02085); nitrite reductase (NADH) small subunit: nirD (O9K67_02080).

[Further reactions]
* Nitrogen => Ammonia. 16 ATP + Nitrogen + 8 Reduced ferredoxin + 8 H+ + 16 H2O <=> 16 Orthophosphate + 16 ADP + 8 Oxidized ferredoxin + 2 Ammonia + Hydrogen (R05185, EC 1.18.6.1). Catalysed by nitrogenase molybdenum-iron protein alpha chain: nifD (O9K67_12970); nitrogenase iron protein NifH: nifH (O9K67_12965); nitrogenase molybdenum-iron protein beta chain: nifK (O9K67_12975).

This pathway is Nitrogen cycle - Kosakonia oryzendophytica.
KEGG pathway koo01310
Class: Pathway map

[Modules complete in this genome]
* Dissimilatory nitrate reduction, nitrate => ammonia (M00530)
* Nitrogen fixation, nitrogen => ammonia (M00175)
